Pentose phosphate pathway in Homo sapiens
Subsystem of Generic genome-scale metabolic model of Homo sapiens (vttresearch/Comp2GPR), a genome-scale metabolic model of Homo sapiens. It holds 20 reactions and 20 genes.
The model file names no subsystems; reactions are grouped by the subsystem or pathway that their identifiers have in BiGG, VMH, KEGG or MetaCyc, so a group may be only a fragment of its pathway.

1. D-ribose-5-phosphate aldose-ketose-isomerase, EC 5.3.1.6
   ribose-5-phosphate ⇌ ribulose-5-phosphate  (endoplasmic reticulum)
   Genes: RPIA
   Evidence: PMID 14690456, 14988808, 15234337, 2843500

2. D-ribose-5-phosphate aldose-ketose-isomerase, EC 5.3.1.6
   ribose-5-phosphate ⇌ ribulose-5-phosphate  (cytosol)
   Genes: RPIA
   Evidence: PMID 14690456, 14988808, 15234337, 2843500

3. D-Ribulose-5-phosphate 3-epimerase, EC 5.1.3.1
   D-xylulose-5-phosphate ⇌ ribulose-5-phosphate  (cytosol)
   Genes: RPE or RPEL1
   Evidence: PMID 15234337, 234468, 2843500

4. transketolase (D-xylulose-5-phosphate), EC 2.2.1.1
   D-xylulose-5-phosphate + ribose-5-phosphate ⇌ D-glyceraldehyde 3-phosphate + sedoheptulose-7-phosphate  (cytosol)
   Genes: TKTL1 or TKTL2 or TKT
   Evidence: PMID 13385248, 2495942

5. D-Fructose 6-phosphate:D-glyceraldehyde-3-phosphate glycolaldehyde transferase, EC 2.2.1.1
   D-xylulose-5-phosphate + erythrose-4-phosphate ⇌ fructose-6-phosphate + D-glyceraldehyde 3-phosphate  (cytosol)
   Genes: TKTL1 or TKTL2 or TKT
   Evidence: PMID 234468, 2495942, 2843500, 3089282, 5141430, 7115375, 7154948, 9924800

6. sedoheptulose-7-phosphate:D-glyceraldehyde-3-phosphate glyceronetransferase, EC 2.2.1.2
   D-glyceraldehyde 3-phosphate + sedoheptulose-7-phosphate ⇌ erythrose-4-phosphate + fructose-6-phosphate  (cytosol)
   Genes: TALDO1
   Evidence: PMID 8549825

7. sedoheptulose 1,7-bisphosphate D-glyceraldehyde-3-phosphate-lyase, EC 4.1.2.13
   DHAP + erythrose-4-phosphate → sedoheptulose-1,7-bisphosphate  (cytosol)
   Genes: ALDOC or ALDOB
   Evidence: PMID 10214945, 2198022, 4052378, 4084320, 6952783

8. MAR20070, EC 3.1.3.11
   H2O + sedoheptulose-1,7-bisphosphate → Pi + sedoheptulose-7-phosphate  (cytosol)
   Evidence: PMID 6998788
   Note: https://doi.org/10.1007/BF02702726

9. ATP:Sedoheptulose 7-phosphate 1-phosphotransferase, EC 2.7.1.11
   ATP + sedoheptulose-7-phosphate → ADP + H+ + sedoheptulose-1,7-bisphosphate  (cytosol)
   Genes: PFKP or PFKL
   Evidence: PMID 4084320, 4272358

10. xylitol:NAD oxidoreductase, EC 1.1.1.15
   NAD+ + xylitol → H+ + L-xylulose + NADH  (cytosol)
   Evidence: PMID 13373783

11. L-Arabinitol 4-Dehydrogenase, EC 3.1.1.4
   NAD+ + D-Arabitol ⇌ H+ + L-xylulose + NADH  (cytosol)
   Evidence: PMID 16435225

12. 2-deoxy-D-ribose 1-phosphate 1,5-phosphomutase, EC 5.4.2.7
   2-deoxy-D-ribose-1-phosphate ⇌ 2-deoxy-D-ribose-5-phosphate  (cytosol)
   Genes: PGM2
   Evidence: PMID 3023765

13. aldehyde dehydrogenase [NAD(P)(+)] (ribose), EC 1.2.1.5
   H+ + NADH + ribose ⇌ NAD+ + ribitol  (cytosol)
   Genes: ALDH3B1 or ALDH3A1 or ALDH3B2 or ALDH1A3
   Evidence: PMID 15234337

14. Glucose 6-Phosphate Dehydrogenase, EC 1.1.1.49
   glucose-6-phosphate + NADP+ → glucono-1,5-lactone-6-phosphate + H+ + NADPH  (cytosol)
   Genes: G6PD
   Evidence: PMID 13575411, 15774558, 16756494, 2753047, 4169027, 4382012
   Note: Harpers illustrated Biochemistry (2009) 28th edition pages 174-183, ISBN:9781282335806

15. 6-Phospho-D-glucono-1,5-lactone lactonohydrolase, EC 3.1.1.31
   glucono-1,5-lactone-6-phosphate + H2O → 6-phospho-D-gluconate + H+  (cytosol)
   Genes: PGLS
   Evidence: PMID 3858849, 3932573, 6852020, 971315

16. Phosphogluconate dehydrogenase, EC 1.1.1.44
   6-phospho-D-gluconate + NADP+ → CO2 + NADPH + ribulose-5-phosphate  (cytosol)
   Genes: PGD
   Evidence: PMID 12398160, 1504088, 15558954, 16756494, 2753047, 3943305, 6212636, 7194116, 7225115, 7623792, 4382012, 13575411
   Note: Harpers illustrated Biochemistry (2009) 28th edition pages 174-183, ISBN:9781282335806

17. D-glucose-6-phosphate:NADP+ 1-oxidoreductase, EC 1.1.1.49
   glucose-6-phosphate + NADP+ → glucono-1,5-lactone-6-phosphate + H+ + NADPH  (endoplasmic reticulum)
   Genes: G6PD
   Evidence: PMID 15774558, 16756494, 2753047, 4169027

18. 6-Phospho-D-glucono-1,5-lactone lactonohydrolase, EC 3.1.1.31
   glucono-1,5-lactone-6-phosphate + H2O → 6-phospho-D-gluconate + H+  (endoplasmic reticulum)
   Genes: H6PD
   Evidence: PMID 3858849, 3932573, 6852020, 971315

19. 6-phospho-D-gluconate:NADP+ 2-oxidoreductase (decarboxylating), EC 1.1.1.44
   6-phospho-D-gluconate + NADP+ → CO2 + NADPH + ribulose-5-phosphate  (endoplasmic reticulum)
   Evidence: PMID 12398160, 1504088, 15558954, 16756494, 2753047, 3943305, 6212636, 7194116, 7225115, 7623792

20. D-glucose-6-phosphate:NAD+ 1-oxidoreductase, EC 3.1.1.31
   glucono-1,5-lactone-6-phosphate + H+ + NADH ⇌ glucose-6-phosphate + NAD+  (endoplasmic reticulum)
   Genes: H6PD

Genes: G6PD, RPIA, ALDOC, ALDOB, TKTL1, TKTL2, TKT, PGD, RPE, RPEL1, TALDO1, PFKP, PFKL, H6PD, PGLS, PGM2, ALDH3B1, ALDH3A1, ALDH3B2, ALDH1A3